A KEGG organism pathway
Organism: Mesorhizobium sp. INR15 (Prokaryotes > Bacteria > Alphaproteobacteria > Hyphomicrobiales)
Derived from the reference map by orthology, which does not show that the pathway is active here.
Only part of this genome's gene assignments is listed here.

[Reactions]
* 4-Maleylacetoacetate <=> 4-Fumarylacetoacetate (R03181, EC 5.2.1.2). Catalysed by maleylacetoacetate isomerase: maiA (GA829_19190).
* Acrylonitrile => Acrylamide. Acrylamide <=> Acrylonitrile + H2O (R05379, EC 4.2.1.84). Catalysed by nitrile hydratase subunit alpha: nthA (GA829_18100); nitrile hydratase subunit beta: nthB (GA829_18105).
* Phenylacetonitrile => 2-Phenylacetamide. Phenylacetonitrile + H2O <=> 2-Phenylacetamide (R07854, EC 4.2.1.84). Catalysed by nitrile hydratase subunit alpha: nthA; nitrile hydratase subunit beta: nthB.

This pathway is Styrene degradation - Mesorhizobium sp. INR15.
KEGG pathway meir00643
Class: Metabolism > Xenobiotics biodegradation and metabolism
